One subsystem of GCA_003269275.1 (dienerlab/2026_strain_course), a genome-scale metabolic model of an organism or community that the file does not name: 3 reactions and 2 genes.

- UDP-glucose ⇌ UDP-galactose in the cytosol. UDPglucose 4-epimerase (EC 5.1.3.2), encoded by QLTS01000001_1_7 or QLTS01000013_1_22.
- UDP-N-acetylglucosamine ⇌ UDP-N-acetyl-D-galactosamine in the cytosol. UDP-N-acetyl-D-glucosamine 4-epimerase (EC 5.1.3.2), encoded by QLTS01000001_1_7 or QLTS01000013_1_22.
- dTDPglucose ⇌ dTDP-galactose in the cytosol. dTDPglucose 4-epimerase (EC 5.1.3.2), encoded by QLTS01000001_1_7 or QLTS01000013_1_22.

Genes: QLTS01000001_1_7, QLTS01000013_1_22

Subsystem: UDP-alpha-D-galactose biosynthesis